Pentose and glucuronate interconversions - Aeromonas hydrophila subsp. hydrophila ATCC 7966
KEGG pathway aha00040
Organism: Aeromonas hydrophila subsp. hydrophila ATCC 7966 (Prokaryotes > Bacteria > other Gammaproteobacteria > Aeromonas)
Derived from the reference map by orthology, which does not show that the pathway is active here.
Class: Metabolism > Carbohydrate metabolism

## Reactions
UDP-glucose <=> UDP-glucuronate. UDP-glucose + H2O + 2 NAD+ <=> UDP-glucuronate + 2 NADH + 2 H+ (R00286, EC 1.1.1.22). Catalysed by UDPglucose 6-dehydrogenase: AHA_0993, AHA_2880.
D-Glucose 1-phosphate => UDP-glucose. UTP + D-Glucose 1-phosphate <=> Diphosphate + UDP-glucose (R00289, EC 2.7.7.9). Catalysed by UTP--glucose-1-phosphate uridylyltransferase: galU (AHA_3499).
D-Xylose => D-Xylonolactone. D-Xylose + NADP+ <=> D-Xylonolactone + NADPH + H+ (R01430, EC 1.1.1.179). Catalysed by dihydrodiol dehydrogenase / D-xylose 1-dehydrogenase (NADP): AHA_2098.
D-Ribulose 5-phosphate <=> D-Xylulose 5-phosphate (R01529, EC 5.1.3.1). Catalysed by ribulose-phosphate 3-epimerase: rpe (AHA_3185).
D-Ribulose <=> D-Ribulose 5-phosphate. ATP + D-Ribulose <=> ADP + D-Ribulose 5-phosphate (R01526, EC 2.7.1.16). Catalysed by L-ribulokinase: araB (AHA_1902).
L-Arabinose <=> L-Ribulose (R01761, EC 5.3.1.4). Catalysed by L-arabinose isomerase: araA (AHA_1900).
L-Ribulose <=> L-Ribulose 5-phosphate. ATP + L-Ribulose <=> ADP + L-Ribulose 5-phosphate (R02439, EC 2.7.1.16). Catalysed by L-ribulokinase: araB.
L-Ribulose 5-phosphate <=> D-Xylulose 5-phosphate (R05850, EC 5.1.3.4). Catalysed by L-ribulose-5-phosphate 4-epimerase: AHA_1901.
